One subsystem of Path2Models BMID000000141468, a genome-scale metabolic model of Caenorhabditis elegans: 3 reactions and 8 genes.
The model assigns no subsystems; reactions are grouped by the KEGG pathway of their KEGG reaction, so a group may be only a fragment of its pathway. Arrows are two-way because the pipeline did not curate directions.

- 2 H2O + 2 1,4-benzoquinone ⇌ 2 hydroquinone + dioxygen in the intracellular. Hydroquinone:oxygen oxidoreductase (EC 1.14.18.1), encoded by CELE_C34G6_2.
- H(+) + ATP + flavin mononucleotide ⇌ diphosphate(3-) + FAD in the intracellular. ATP:FMN adenylyltransferase (EC 2.7.7.2), encoded by CELE_R53_1.
- H2O + flavin mononucleotide ⇌ riboflavin + phosphate in the intracellular. riboflavin-5-phosphate phosphohydrolase (acid optimum) (EC 3.1.3.-, 3.1.3.2), encoded by CELE_B0361_7 or CELE_C05C10_1 or CELE_C05C10_4 or CELE_F02E9_7 or CELE_F26C11_1 or CELE_T13B5_3.

Subsystem: Riboflavin metabolism